One subsystem of Lactobacillus casei strain BM-LC14617 (Tjmoutinho/Lactobacillus), a genome-scale metabolic model of Lacticaseibacillus casei: 3 reactions and 3 genes.
The model file names no subsystems; reactions are grouped by the subsystem or pathway that their identifiers have in BiGG, VMH, KEGG or MetaCyc, so a group may be only a fragment of its pathway.

reaction | equation | compartment | EC | gene rule | PMID
galactarate hydro-lyase (5-dehydro-4-deoxy-D-glucarate-forming) | D-Mucic acid => H2O + 5-Dehydro-4-deoxy-D-glucarate | cytosol | 4.2.1.42 | 1582__SBML_DOT1SBML_DOT__peg_._903 | -
L-ascorbate 6-phosphate lactonase | H2O + L-Ascorbate 6-phosphate => 3-keto-L-gulonate-6-phosphate | cytosol | 3.1.1.- | 1582__SBML_DOT1SBML_DOT__peg_._1103 | -
rxn07493 | Phosphate + H+ + GDP-L-galactose <=> GDP + L-Galactose 1-phosphate | cytosol | 2.7.7.-, 2.7.7.69 | 1582__SBML_DOT1SBML_DOT__peg_._2776 | -

Genes: 1582__SBML_DOT1SBML_DOT__peg_._903, 1582__SBML_DOT1SBML_DOT__peg_._1103, 1582__SBML_DOT1SBML_DOT__peg_._2776

Subsystem: Ascorbate and aldarate metabolism